Cardiolipin Biosynthesis CL(10:0/10:0/i-16:0/a-25:0) (SMP0597619)

Organism: Rattus norvegicus
Category: Metabolite Pathway / Metabolic
Propagated by homology from SMP0175786

Summary
Cardiolipin (CL) is an important component of the inner mitochondrial membrane where it constitutes about 20% of the total lipid composition. It is essential for the optimal function of numerous enzymes that are involved in mitochondrial energy metabolism (Wikipedia). Cardiolipin biosynthesis occurs mainly in the mitochondria, but there also exists an alternative synthesis route for CDP-diacylglycerol that takes place in the endoplasmic reticulum. This second route may supplement this pathway. All membrane-localized enzymes are coloured dark green in the image. First, dihydroxyacetone phosphate (or glycerone phosphate) from glycolysis is used by the cytosolic enzyme glycerol-3-phosphate dehydrogenase [NAD(+)] to synthesize sn-glycerol 3-phosphate. Second, the mitochondrial outer membrane enzyme glycerol-3-phosphate acyltransferase esterifies an acyl-group to the sn-1 position of sn-glycerol 3-phosphate to form 1-acyl-sn-glycerol 3-phosphate (lysophosphatidic acid or LPA). Third, the enzyme 1-acyl-sn-glycerol-3-phosphate acyltransferase converts LPA into phosphatidic acid (PA or 1,2-diacyl-sn-glycerol 3-phosphate) by esterifying an acyl-group to the sn-2 position of the glycerol backbone. PA is then transferred to the inner mitochondrial membrane to continue cardiolipin synthesis. Fourth, magnesium-dependent phosphatidate cytidylyltransferase catalyzes the conversion of PA into CDP-diacylglycerol. Fifth, CDP-diacylglycerol--glycerol-3-phosphate 3-phosphatidyltransferase synthesizes phosphatidylglycerophosphate (PGP). Sixth, phosphatidylglycerophosphatase and protein-tyrosine phosphatase dephosphorylates PGP to form phosphatidylglycerol (PG). Last, cardiolipin synthase catalyzes the synthesis of cardiolipin by transferring a phosphatidyl group from a second CDP-diacylglycerol to PG. It requires a divalent metal cation cofactor.

References
PMID 15057822, PMID 22673903, PMID 15489334, PMID 15632090